iCN718 strain model 470.1763: Fructose and mannose metabolism
Organism: Acinetobacter baumannii strain 470.1763
6 reactions and 15 genes.

reaction | equation | compartment | EC | gene rule | PMID
Fructose-1-phosphate kinase | ATP C10H12N5O13P3 + D-Fructose 1-phosphate => ADP C10H12N5O10P2 + D-Fructose 1,6-bisphosphate + H+ | cytosol | 2.7.1.56 | ABAYE1613 | -
D Fructose 1 phosphate D glyceraldehyde 3 phosphate lyase | D-Fructose 1-phosphate => Dihydroxyacetone phosphate + D-Glyceraldehyde | cytosol | 4.1.2.13 | ABAYE2088 | -
L-fuculose 1-phosphate aldolase | L-Fuculose 1-phosphate <=> Dihydroxyacetone phosphate + L-Lactaldehyde | cytosol | 4.1.2.17 | ABAYE3670 | -
Phosphomannomutase | D-Mannose 1-phosphate <=> D-Mannose 6-phosphate | cytosol | 5.4.2.8 | ABAYE2928 or ABAYE3800 | -
Mannose-6-phosphate isomerase | D-Mannose 6-phosphate <=> D-Fructose 6-phosphate | cytosol | 5.3.1.8 | - | -
L-sorbosone dehydrogenase | NADP+ + D-Sorbitol 6-phosphate <=> H+ + NADPH + Sorbose 1-phosphate | cytosol | - | ABAYE0043 or ABAYE0109 or ABAYE0479 or ABAYE1356 or ABAYE2589 or ABAYE2607 or ABAYE2613 or ABAYE2845 or ABAYE3187 or ABAYE3378 | -

Genes: ABAYE1613, ABAYE2088, ABAYE2928, ABAYE3800, ABAYE0043, ABAYE0109, ABAYE0479, ABAYE1356, ABAYE2589, ABAYE2607, ABAYE2613, ABAYE2845, ABAYE3187, ABAYE3378, ABAYE3670